AGORA2 Helicobacter pylori Hp H 9: Glycine, serine, alanine, and threonine metabolism
Organism: Helicobacter pylori Hp H 9
15 reactions and 16 genes.
Reactions are grouped by the subsystem they have in other AGORA2 strains.

1. O3-acetyl-L-serine:pyrazole 1-(2-amino-2-carboxyethyl)transferase
   O-Acetyl-L-serine + Pyrazole <-> Acetate + beta-Pyrazol-1-ylalanine + H+  (cytoplasm)
   Genes: WP_000858150.1

2. L-2-amino-3-oxobutanoate decarboxylation (spontaneous), EC 1.1.1.381
   L-2-amino-3-oxobutanoic acid + H+ -> ammonioacetone + CO2  (cytoplasm)
   Genes: WP_001890423.1 or AYS65_RS03025

3. aspartate kinase, irreversible
   L-aspartate + ATP -> 4-Phospho-L-aspartate + ADP  (cytoplasm)
   Genes: 992062.3.1202.peg

4. aspartate-semialdehyde dehydrogenase, EC 1.2.1.11
   L-Aspartate 4-semialdehyde + NADP+ + phosphate <-> 4-Phospho-L-aspartate + H+ + NADPH  (cytoplasm)
   Genes: 992062.3.1163_2.peg

5. choline dehydrogenase, EC 1.1.1.-, 1.1.1.1
   Choline + NAD+ -> betaine aldehyde + H+ + NADH  (cytoplasm)
   Genes: AYS65_RS03410

6. homoserine dehydrogenase (NADH), EC 1.1.1.3
   L-homoserine + NAD+ <-> L-Aspartate 4-semialdehyde + H+ + NADH  (cytoplasm)
   Genes: 992062.3.876.peg

7. homoserine dehydrogenase (NADPH), EC 1.1.1.3
   L-homoserine + NADP+ <-> L-Aspartate 4-semialdehyde + H+ + NADPH  (cytoplasm)
   Genes: 992062.3.876.peg

8. homoserine kinase, EC 2.7.1.39
   ATP + L-homoserine -> ADP + H+ + O-phosphonato-L-homoserine(2-)  (cytoplasm)
   Genes: 992062.3.397_6.peg

9. Threonine Synthase, EC 4.2.3.1
   H2O + O-phosphonato-L-homoserine(2-) -> phosphate + L-threonine  (cytoplasm)
   Genes: 992062.3.92.peg

10. O-carbamoyl-L-serine ammonia-lyase (decarboxylating; pyruvate-forming)
   H2O + H+ + O-Carbamoyl-L-serine <-> CO2 + 2 Ammonium + Pyruvate  (cytoplasm)
   Genes: WP_000146003.1

11. 3-Phospho-D-glycerateNAD+ 2-oxidoreductase, EC 1.1.1.95
   3-Phospho-D-glycerate + NAD+ <-> 3-phosphonatooxypyruvate(3-) + H+ + NADH  (cytoplasm)
   Genes: 992062.3.745.peg or 992062.3.90.peg

12. Phosphoserine Transaminase, EC 2.6.1.52
   3-phosphonatooxypyruvate(3-) + L-glutamate -> 2-Oxoglutarate + O-Phospho-L-serine  (cytoplasm)
   Genes: 992062.3.788_2.peg

13. Phosphoserine Phosphatase (L-Serine), EC 3.1.3.3
   H2O + O-Phospho-L-serine -> phosphate + L-serine  (cytoplasm)
   Genes: 992062.3.631_4.peg

14. L-Serine hydro-lyase (adding homocysteine)
   Hydrogen sulfide + L-serine -> L-cysteine + H2O  (cytoplasm)
   Genes: AYS65_RS00475

15. Glycine Hydroxymethyltransferase, Reversible, EC 2.1.2.1
   L-serine + 5,6,7,8-Tetrahydrofolate <-> Glycine + H2O + 5,10-Methylenetetrahydrofolate  (cytoplasm)
   Genes: 992062.3.179.peg